SRR9275234.asm1 (Gibbons-Lab/2021_microbiome_course_data): Transport, Inner Membrane (part 1 of 2)
Organism: an organism or community that the file does not name
196 reactions and 80 genes.
The model file names no subsystems; reactions are grouped by the subsystem or pathway that their identifiers have in BiGG, VMH, KEGG or MetaCyc, so a group may be only a fragment of its pathway.

- 1,2-Diacyl-sn-glycerol (didodecanoyl, n-C12:0) [periplasm] → 1,2-Diacyl-sn-glycerol (didodecanoyl, n-C12:0) [cytosol]. 1,2 diacylglycerol transport via flipping (periplasm to cytoplasm, n-C12:0), no gene assigned.
- 1,2-Diacyl-sn-glycerol (ditetradecanoyl, n-C14:0) [periplasm] → 1,2-Diacyl-sn-glycerol (ditetradecanoyl, n-C14:0) [cytosol]. 1,2 diacylglycerol transport via flipping (periplasm to cytoplasm, n-C14:0), no gene assigned.
- 1,2-Diacyl-sn-glycerol (dihexadecanoyl, n-C16:0) [periplasm] → 1,2-Diacyl-sn-glycerol (dihexadecanoyl, n-C16:0) [cytosol]. 1,2 diacylglycerol transport via flipping (periplasm to cytoplasm, n-C16:0), no gene assigned.
- 1,2-Diacyl-sn-glycerol (dihexadec-9-enoyl, n-C16:1) [periplasm] → 1,2-Diacyl-sn-glycerol (dihexadec-9-enoyl, n-C16:1) [cytosol]. 1,2 diacylglycerol transport via flipping (periplasm to cytoplasm, n-C16:1), no gene assigned.
- 1,2-Diacyl-sn-glycerol (dioctadecanoyl, n-C18:0) [periplasm] → 1,2-Diacyl-sn-glycerol (dioctadecanoyl, n-C18:0) [cytosol]. 1,2 diacylglycerol transport via flipping (periplasm to cytoplasm, n-C18:0), no gene assigned.
- 1,2-Diacyl-sn-glycerol (dioctadec-11-enoyl, n-C18:1) [periplasm] → 1,2-Diacyl-sn-glycerol (dioctadec-11-enoyl, n-C18:1) [cytosol]. 1,2 diacylglycerol transport via flipping (periplasm to cytoplasm, n-C18:1), no gene assigned.
- 2,5-diketo-D-gluconate [periplasm] + H+ [periplasm] → 2,5-diketo-D-gluconate [cytosol] + H+ [cytosol]. 2 5 diketo D gluconate transport via proton symport  reversible  periplasm, no gene assigned.
- 2-dodecanoyl-sn-glycerol 3-phosphate [periplasm] → 2-dodecanoyl-sn-glycerol 3-phosphate [cytosol]. 2-Acyl-sn-glycero-3-phosphatidate (n-C12:0) transporter via facilitated diffusion (periplasm), no gene assigned.
- 2-tetradec-7-enoyl-sn-glycerol 3-phosphate [periplasm] → 2-tetradec-7-enoyl-sn-glycerol 3-phosphate [cytosol]. 2-Acyl-sn-glycero-3-phosphatidate (n-C14:1) transporter via facilitated diffusion (periplasm), no gene assigned.
- 2-Acyl-sn-glycero-3-phosphoethanolamine (n-C12:0) [periplasm] → 2-Acyl-sn-glycero-3-phosphoethanolamine (n-C12:0) [cytosol]. 2-Acyl-sn-glycero-3-phosphoethanolamine (n-C12:0) transporter via facilitated diffusion (periplasm), no gene assigned.
- 2-Acyl-sn-glycero-3-phosphoethanolamine (n-C14:0) [periplasm] → 2-Acyl-sn-glycero-3-phosphoethanolamine (n-C14:0) [cytosol]. 2-Acyl-sn-glycero-3-phosphoethanolamine (n-C14:0) transporter via facilitated diffusion (periplasm), no gene assigned.
- 2-Acyl-sn-glycero-3-phosphoethanolamine (n-C14:1) [periplasm] → 2-Acyl-sn-glycero-3-phosphoethanolamine (n-C14:1) [cytosol]. 2-Acyl-sn-glycero-3-phosphoethanolamine (n-C14:1) transporter via facilitated diffusion (periplasm), no gene assigned.
- 2-Acyl-sn-glycero-3-phosphoethanolamine (n-C16:0) [periplasm] → 2-Acyl-sn-glycero-3-phosphoethanolamine (n-C16:0) [cytosol]. 2-Acyl-sn-glycero-3-phosphoethanolamine (n-C16:0) transporter via facilitated diffusion (periplasm), no gene assigned.
- 2-Acyl-sn-glycero-3-phosphoethanolamine (n-C16:1) [periplasm] → 2-Acyl-sn-glycero-3-phosphoethanolamine (n-C16:1) [cytosol]. 2-Acyl-sn-glycero-3-phosphoethanolamine (n-C16:1) transporter via facilitated diffusion (periplasm), no gene assigned.
- 2-Acyl-sn-glycero-3-phosphoethanolamine (n-C18:0) [periplasm] → 2-Acyl-sn-glycero-3-phosphoethanolamine (n-C18:0) [cytosol]. 2-Acyl-sn-glycero-3-phosphoethanolamine (n-C18:0) transporter via facilitated diffusion (periplasm), no gene assigned.
- 2-Acyl-sn-glycero-3-phosphoethanolamine (n-C18:1) [periplasm] → 2-Acyl-sn-glycero-3-phosphoethanolamine (n-C18:1) [cytosol]. 2-Acyl-sn-glycero-3-phosphoethanolamine (n-C18:1) transporter via facilitated diffusion (periplasm), no gene assigned.
- 2-Acyl-sn-glycero-3-phosphoglycerol (n-C14:1) [periplasm] → 2-Acyl-sn-glycero-3-phosphoglycerol (n-C14:1) [cytosol]. 2-Acyl-sn-glycero-3-phosphoglycerol (n-C14:1) transporter via facilitated diffusion (periplasm), no gene assigned.
- 2-Acyl-sn-glycero-3-phosphoglycerol (n-C18:1) [periplasm] → 2-Acyl-sn-glycero-3-phosphoglycerol (n-C18:1) [cytosol]. 2-Acyl-sn-glycero-3-phosphoglycerol (n-C18:1) transporter via facilitated diffusion (periplasm), no gene assigned.
- N-Acetyl-D-glucosamine [periplasm] + Phosphoenolpyruvate [cytosol] → N-Acetyl-D-glucosamine 6-phosphate [cytosol] + Pyruvate [cytosol]. N-Acetyl-D-glucosamine transport via PEP:Pyr PTS  (periplasm), encoded by k141_628_1.
- Adenine [periplasm] + H+ [periplasm] → Adenine [cytosol] + H+ [cytosol]. Adenine transport via proton symport (reversible) (periplasm), encoded by k141_118_5.
- Adenosine [periplasm] + H+ [periplasm] → Adenosine [cytosol] + H+ [cytosol]. Adenosine transport in via proton symport (periplasm), encoded by k141_222_11.
- D-Alanyl-D-alanine [periplasm] + ATP [cytosol] + H2O [cytosol] → ADP [cytosol] + D-Alanyl-D-alanine [cytosol] + H+ [cytosol] + Phosphate [cytosol]. D-alanyl-D-alanine (DalaDala) transport via ABC system (periplasm), encoded by k141_923_3.
- L-Alanine [periplasm] + ATP [cytosol] + H2O [cytosol] → ADP [cytosol] + L-Alanine [cytosol] + H+ [cytosol] + Phosphate [cytosol]. L-alanine transport via ABC system (periplasm), encoded by k141_202_15 or k141_269_7 or (k141_269_7 and k141_97_1).
- L-Alanine [periplasm] + H+ [periplasm] → L-Alanine [cytosol] + H+ [cytosol]. L-alanine transport in via proton symport (periplasm), encoded by k141_741_12.
- L-Alanine [periplasm] + Sodium [periplasm] → L-Alanine [cytosol] + Sodium [cytosol]. L-alanine transport in via sodium symport (periplasm), encoded by k141_118_9.
- Ampicillin [periplasm] → Ampicillin [cytosol]. Ampicilin transport  periplasm, no gene assigned.
- L-Arginine [periplasm] + ATP [cytosol] + H2O [cytosol] → ADP [cytosol] + L-Arginine [cytosol] + H+ [cytosol] + Phosphate [cytosol]. L-arginine transport via ABC system (periplasm) (EC 3.6.3.21), encoded by k141_135_6.
- L-Aspartate [periplasm] + ATP [cytosol] + H2O [cytosol] → ADP [cytosol] + L-Aspartate [cytosol] + H+ [cytosol] + Phosphate [cytosol]. L-aspartate transport via ABC system (periplasm) (EC 3.6.3.21), encoded by k141_135_6 or k141_169_3 or k141_269_9.
- L-Aspartate [periplasm] ⇌ L-Aspartate [cytosol]. L-aspartate uptake via facillitated diffusion, encoded by k141_886_9.
- L-Aspartate [periplasm] + Succinate [cytosol] ⇌ L-Aspartate [cytosol] + Succinate [periplasm]. Succinate:aspartate antiporter (periplasm), encoded by k141_749_4 or k141_875_8.
- Succinate [periplasm] ⇌ Succinate [cytosol]. Succinate transport via diffusion in (periplasm), encoded by k141_886_9.
- Fumarate [periplasm] + Succinate [cytosol] ⇌ Fumarate [cytosol] + Succinate [periplasm]. Succinate:fumarate antiporter (periplasm), encoded by k141_749_4 or k141_875_8.
- Fumarate [periplasm] ⇌ Fumarate [cytosol]. Fumarate transport via diffusion in (periplasm), encoded by k141_886_9.
- 3 H+ [periplasm] + Succinate [periplasm] → 3 H+ [cytosol] + Succinate [cytosol]. Succintate transport via proton symport (3 H) (periplasm), encoded by k141_749_4.
- L-Malate [periplasm] + Succinate [cytosol] ⇌ L-Malate [cytosol] + Succinate [periplasm]. Succinate:malate antiporter (periplasm), encoded by k141_749_4 or k141_875_8.
- Succinate [cytosol] + D-tartrate [periplasm] ⇌ Succinate [periplasm] + D-tartrate [cytosol]. Succinate:D-tartrate antiporter (periplasm), encoded by k141_749_4.
- D-tartrate [periplasm] ⇌ D-tartrate [cytosol]. D Tartrate facilitated transport periplasm, encoded by k141_373_1.
- L-Aspartate [periplasm] + 3 H+ [periplasm] → L-Aspartate [cytosol] + 3 H+ [cytosol]. L-asparate transport via proton symport (3 H) (periplasm), encoded by k141_749_4.
- L-Aspartate [periplasm] + H+ [periplasm] → L-Aspartate [cytosol] + H+ [cytosol]. L-aspartate transport in via proton symport (periplasm), encoded by k141_202_42.
- ATP [cytosol] + Calcium [periplasm] + H2O [cytosol] → ADP [cytosol] + Calcium [cytosol] + H+ [cytosol] + Phosphate [cytosol]. Calcium transport via ABC system (periplasm) (EC 3.6.3.8), encoded by k141_560_4 or k141_841_2.
- ATP [cytosol] + Cys Gly [periplasm] + H2O [cytosol] → ADP [cytosol] + Cys Gly [cytosol] + H+ [cytosol] + Phosphate [cytosol]. L-Cysteinylglycine (Cys-Gly) transport via ABC system (periplasm), encoded by k141_923_3.
- ATP [cytosol] + Choline [periplasm] + H2O [cytosol] → ADP [cytosol] + Choline [cytosol] + H+ [cytosol] + Phosphate [cytosol]. Choline transport via ABC system (periplasm), encoded by k141_807_7 or (k141_807_6 and k141_807_7).
- Chloramphenicol [periplasm] → Chloramphenicol [cytosol]. Chloramphenicol transport via diffusion  periplasm to cytosol, no gene assigned.
- CO2 [periplasm] ⇌ CO2 [cytosol]. CO2 transporter via diffusion (periplasm), spontaneous (no gene).
- ATP [cytosol] + Crotonobetaine [periplasm] + H2O [cytosol] → ADP [cytosol] + Crotonobetaine [cytosol] + H+ [cytosol] + Phosphate [cytosol]. Crotonobetaine transport via ABC system (periplasm), encoded by k141_807_6 and k141_807_7.
- Crotonobetaine [periplasm] + H+ [periplasm] ⇌ Crotonobetaine [cytosol] + H+ [cytosol]. Cronobetaine outward transport (H+ antiport), no gene assigned.
- ATP [cytosol] + Copper [periplasm] + H2O [cytosol] → ADP [cytosol] + Copper [cytosol] + H+ [cytosol] + Phosphate [cytosol]. Copper transport via ABC system (periplasm) (EC 3.6.3.4), encoded by k141_536_17 or k141_543_86.
- Cytidine [periplasm] + H+ [periplasm] → Cytidine [cytosol] + H+ [cytosol]. Cytidine transport in via proton symport (periplasm), encoded by k141_222_11.
- Carbon monoxide [periplasm] ⇌ Carbon monoxide [cytosol]. Co transport via diffusion (periplasm to cytosol), spontaneous (no gene).
- Deoxyadenosine [periplasm] + H+ [periplasm] → Deoxyadenosine [cytosol] + H+ [cytosol]. Deoxyadenosine transport in via proton symport (periplasm), encoded by k141_222_11.
- D-Alanine [periplasm] + ATP [cytosol] + H2O [cytosol] → ADP [cytosol] + D-Alanine [cytosol] + H+ [cytosol] + Phosphate [cytosol]. D-alanine transport via ABC peptide transporter, no gene assigned.
- Deoxycytidine [periplasm] + H+ [periplasm] → Deoxycytidine [cytosol] + H+ [cytosol]. Deoxycytidine transport in via proton symport (periplasm), encoded by k141_222_11.
- Deoxyguanosine [periplasm] + H+ [periplasm] → Deoxyguanosine [cytosol] + H+ [cytosol]. Deoxyguanosine transport in via proton symport (periplasm), encoded by k141_222_11.
- Deoxyinosine [periplasm] + H+ [periplasm] → Deoxyinosine [cytosol] + H+ [cytosol]. Deoxyinosine transport in via proton symport (periplasm), encoded by k141_222_11.
- Deoxyribose [periplasm] + H+ [periplasm] → Deoxyribose [cytosol] + H+ [cytosol]. Deoxy D ribose transport via proton symport periplasm, encoded by k141_589_4.
- Deoxyuridine [periplasm] + H+ [periplasm] → Deoxyuridine [cytosol] + H+ [cytosol]. Deoxyuridine transport in via proton symport (periplasm), encoded by k141_222_11.
- 1-deoxy-D-xylulose [periplasm] + H+ [periplasm] → 1-deoxy-D-xylulose [cytosol] + H+ [cytosol]. 1-deoxy-d-xyluose transport, no gene assigned.
- H+ [periplasm] + D-Lactate [periplasm] → H+ [cytosol] + D-Lactate [cytosol]. D-lactate transport via proton symport (periplasm), encoded by k141_208_3.
- ATP [cytosol] + CoA [cytosol] + H+ [periplasm] + Pentanoate [periplasm] → AMP [cytosol] + H+ [cytosol] + Diphosphate [cytosol] + Pentanoyl-CoA [cytosol]. Fatty-acid--CoA ligase (pentanoate / valerate transport via vectoral Co-A coupling), encoded by k141_635_1 or k141_797_1.
- Formaldehyde [periplasm] ⇌ Formaldehyde [cytosol]. Formaldehyde transport via diffusion (periplasm), spontaneous (no gene).
- Iron (Fe3+) [periplasm] + GTP [cytosol] + H2O [cytosol] → Iron (Fe3+) [cytosol] + GDP [cytosol] + H+ [cytosol] + Phosphate [cytosol]. Iron (III) transport via ABC system (GTP) (periplasm), encoded by k141_706_3.
- ATP [cytosol] + Enterochelin [cytosol] + H2O [cytosol] → ADP [cytosol] + Enterochelin [periplasm] + H+ [cytosol] + Phosphate [cytosol]. Enterochelin transport2 via ABC system periplasm, encoded by k141_308_3.
- D-Fructose [periplasm] + Phosphoenolpyruvate [cytosol] → D-Fructose 6-phosphate [cytosol] + Pyruvate [cytosol]. Fructose transport via PEP:Pyr PTS (f6p generating) (periplasm), encoded by k141_628_1.
- D-Fructose [periplasm] + Phosphoenolpyruvate [cytosol] → D-Fructose 1-phosphate [cytosol] + Pyruvate [cytosol]. D-fructose transport via PEP:Pyr PTS (periplasm), encoded by k141_628_1.
- L-Fucose [periplasm] + H+ [periplasm] → L-Fucose [cytosol] + H+ [cytosol]. L-fucose transport via proton symport (periplasm), encoded by k141_734_2.
- Fumarate [periplasm] + 3 H+ [periplasm] → Fumarate [cytosol] + 3 H+ [cytosol]. Fumarate transport via proton symport (3 H) (periplasm), encoded by k141_749_4 or k141_875_8.
- D-Galactarate [periplasm] + H+ [periplasm] → D-Galactarate [cytosol] + H+ [cytosol]. D-galactarte transport via proton symport, reversible (periplasm), encoded by k141_115_2 or k141_817_3 or k141_833_15.
- D-Galacturonate [periplasm] + H+ [periplasm] → D-Galacturonate [cytosol] + H+ [cytosol]. D-galacturonate transport via proton symport, reversible (periplasm), encoded by k141_108_9 or k141_833_15.
- ATP [cytosol] + D-Galactose [periplasm] + H2O [cytosol] → ADP [cytosol] + D-Galactose [cytosol] + H+ [cytosol] + Phosphate [cytosol]. D-galactose transport via ABC system (periplasm) (EC 3.6.3.17), encoded by k141_884_3 or k141_97_1.
- D-Galactose [periplasm] + H+ [periplasm] → D-Galactose [cytosol] + H+ [cytosol]. D-galactose transport in via proton symport (periplasm), encoded by k141_322_1.
- D-Glucuronate [periplasm] + H+ [periplasm] → D-Glucuronate [cytosol] + H+ [cytosol]. D-glucuronate transport via proton symport, reversible (periplasm), encoded by k141_108_9 or k141_833_15.
- D-Glucose [periplasm] + Phosphoenolpyruvate [cytosol] → D-Glucose 6-phosphate [cytosol] + Pyruvate [cytosol]. D-glucose transport via PEP:Pyr PTS (periplasm), encoded by k141_628_1.
- D-Glucose [periplasm] + H+ [periplasm] → D-Glucose [cytosol] + H+ [cytosol]. D-glucose transport in via proton symport (periplasm), encoded by k141_322_1.
- ATP [cytosol] + L-Glutamine [periplasm] + H2O [cytosol] → ADP [cytosol] + L-Glutamine [cytosol] + H+ [cytosol] + Phosphate [cytosol]. L-glutamine transport via ABC system (periplasm) (EC 3.6.3.21), encoded by k141_265_1.
- 4-Aminobutanoate [cytosol] + L-Glutamate [periplasm] ⇌ 4-Aminobutanoate [periplasm] + L-Glutamate [cytosol]. 4-aminobutyrate/glutamate antiport (periplasm), encoded by k141_158_5.
- ATP [cytosol] + L-Glutamate [periplasm] + H2O [cytosol] → ADP [cytosol] + L-Glutamate [cytosol] + H+ [cytosol] + Phosphate [cytosol]. L-glutamate transport via ABC system (periplasm) (EC 3.6.3.21), encoded by k141_135_6 or k141_169_3 or k141_269_9.
- L-Glutamate [periplasm] + H+ [periplasm] → L-Glutamate [cytosol] + H+ [cytosol]. L-glutamate transport via proton symport, reversible (periplasm), encoded by k141_202_42.
- Glycolate [periplasm] + H+ [periplasm] → Glycolate [cytosol] + H+ [cytosol]. Glycolate transport via proton symport, reversible (periplasm), encoded by k141_208_3.
- Glycerol [cytosol] ⇌ Glycerol [periplasm]. Glycerol transport via channel (periplasm), encoded by k141_583_21 (can also be spontaneous).
- ATP [cytosol] + Reduced glutathione [cytosol] + H2O [cytosol] → ADP [cytosol] + Reduced glutathione [periplasm] + H+ [cytosol] + Phosphate [cytosol]. Glutathione export via ABC system (cytoplasm to periplasm), encoded by k141_308_3 or k141_561_40 or k141_561_41.
- Guanine [periplasm] + H+ [periplasm] → Guanine [cytosol] + H+ [cytosol]. Guanine transport in via proton symport (periplasm), encoded by k141_118_5.
- Guanine [periplasm] ⇌ Guanine [cytosol]. Guanine transport via diffusion (periplasm), encoded by k141_118_5.
- H2O [periplasm] ⇌ H2O [cytosol]. H2O transport via diffusion (periplasm), encoded by k141_583_21 (can also be spontaneous).
- Hydrogen [periplasm] ⇌ Hydrogen [cytosol]. Hydrogen transport diffusion (periplasm), encoded by (k141_29_10 and k141_29_8) (can also be spontaneous).
- Mercury charged 2 [periplasm] → Mercury charged 2 [cytosol]. Mercury  Hg2  transport via diffusion  periplasm to cytoplasm, no gene assigned.
- ATP [cytosol] + H2O [cytosol] + L-Isoleucine [periplasm] → ADP [cytosol] + H+ [cytosol] + L-Isoleucine [cytosol] + Phosphate [cytosol]. L-isoleucine transport via ABC system (periplasm), encoded by k141_135_6 or k141_269_7 or (k141_202_15 and k141_269_7) or (k141_269_7 and k141_97_1).
- H+ [periplasm] + Indole [periplasm] → H+ [cytosol] + Indole [cytosol]. Indole transport via proton symport, irreversible (periplasm), encoded by k141_447_191 or (k141_447_191 and k141_572_4).
- L-alanine-L-glutamate [periplasm] + H+ [periplasm] → L-alanine-L-glutamate [cytosol] + H+ [cytosol]. L-alanyl-L-glutamate transport in via proton symport (periplasm), encoded by k141_741_12.
- H+ [periplasm] + Lactose [cytosol] → H+ [cytosol] + Lactose [periplasm]. Lactose transport via proton aniport (periplasm), encoded by k141_452_22.
- ATP [cytosol] + H2O [cytosol] + L-Leucine [periplasm] → ADP [cytosol] + H+ [cytosol] + L-Leucine [cytosol] + Phosphate [cytosol]. L-leucine transport via ABC system (periplasm), encoded by k141_135_6 or k141_202_15 or k141_269_7 or (k141_202_15 and k141_269_7) or (k141_269_7 and k141_97_1).
- H+ [periplasm] + L-Lyxose [periplasm] → H+ [cytosol] + L-Lyxose [cytosol]. L-Lyxose transport via proton symport (periplasm), encoded by k141_533_12.
- H+ [periplasm] + L-Lactate [periplasm] → H+ [cytosol] + L-Lactate [cytosol]. L-lactate reversible transport via proton symport (periplasm), encoded by k141_208_3.
- ATP [cytosol] + H2O [cytosol] + Maltohexaose [periplasm] → ADP [cytosol] + H+ [cytosol] + Maltohexaose [cytosol] + Phosphate [cytosol]. Maltohexaose transport via ABC system (periplasm), encoded by k141_350_30 or k141_562_7.
- 3 H+ [periplasm] + L-Malate [periplasm] → 3 H+ [cytosol] + L-Malate [cytosol]. Malate transport via proton symport (3 H) (periplasm), encoded by k141_749_4.
- Methanol [periplasm] ⇌ Methanol [cytosol]. Methanol reversible transport via diffusion (periplasm), spontaneous (no gene).
- H+ [periplasm] + 1-O-methyl-Beta-D-glucuronate [periplasm] → H+ [cytosol] + 1-O-methyl-Beta-D-glucuronate [cytosol]. 1-O-methyl-Beta-D-glucuronate transport via proton symport (periplasm), encoded by k141_531_7.
- ATP [cytosol] + H2O [cytosol] + L-Methionine [periplasm] → ADP [cytosol] + H+ [cytosol] + L-Methionine [cytosol] + Phosphate [cytosol]. L-methionine transport via ABC system (periplasm), encoded by k141_135_6 or k141_612_15 or (k141_570_2 and k141_612_15) or (k141_570_2 and k141_907_3).
- H+ [periplasm] + Magnesium [periplasm] → H+ [cytosol] + Magnesium [cytosol]. Magnesium transport in via proton symport (periplasm), encoded by k141_583_6.
- M-Xylene [periplasm] ⇌ M-Xylene [cytosol]. Passive diffusion, no gene assigned.
- Nitrogen [periplasm] ⇌ Nitrogen [cytosol]. Nitrogen exchange, diffusion (periplasm), no gene assigned.
- H+ [periplasm] + Ammonium [cytosol] → H+ [cytosol] + Ammonium [periplasm]. Ammonia transport out via proton antiport, encoded by k141_612_24.
- ATP [cytosol] + H2O [cytosol] + 1,2-didodecanoyl-sn-glycerol 3-phosphate [cytosol] → ADP [cytosol] + H+ [cytosol] + 1,2-didodecanoyl-sn-glycerol 3-phosphate [periplasm] + Phosphate [cytosol]. Phosphatidate transport via ABC system (n-C12:0, periplasm), encoded by k141_308_3.
- ATP [cytosol] + H2O [cytosol] + 1,2-ditetradecanoyl-sn-glycerol 3-phosphate [cytosol] → ADP [cytosol] + H+ [cytosol] + 1,2-ditetradecanoyl-sn-glycerol 3-phosphate [periplasm] + Phosphate [cytosol]. Phosphatidate transport via ABC system (n-C14:0, periplasm), encoded by k141_308_3.
- ATP [cytosol] + H2O [cytosol] + 1,2-ditetradec-7-enoyl-sn-glycerol 3-phosphate [cytosol] → ADP [cytosol] + H+ [cytosol] + 1,2-ditetradec-7-enoyl-sn-glycerol 3-phosphate [periplasm] + Phosphate [cytosol]. Phosphatidate transport via ABC system (n-C14:1, periplasm), encoded by k141_308_3.
- ATP [cytosol] + H2O [cytosol] + 1,2-dihexadecanoyl-sn-glycerol 3-phosphate [cytosol] → ADP [cytosol] + H+ [cytosol] + 1,2-dihexadecanoyl-sn-glycerol 3-phosphate [periplasm] + Phosphate [cytosol]. Phosphatidate transport via ABC system (n-C16:0, periplasm), encoded by k141_308_3.